GCF_000016525.1-checkpoint (canc1993/cheshire-gapfilling): Pyruvate metabolism
Organism: an organism or community that the file does not name
7 reactions and 5 genes.
The model file names no subsystems; reactions are grouped by the subsystem or pathway that their identifiers have in BiGG, VMH, KEGG or MetaCyc, so a group may be only a fragment of its pathway.

1. Acetyl-CoA synthetase (ACS), EC 6.2.1.1
   Acetate + ATP + CoA → Acetyl-CoA + AMP + Diphosphate  (cytosol)
   Genes: WP_004034531.1

2. Lactate racemase (LacR), EC 5.1.2.1
   L-Lactate ⇌ D-Lactate  (cytosol)

3. D-lactate dehydrogenase (LDH_D), EC 1.1.1.28
   D-Lactate + NAD+ ⇌ H+ + NADH + Pyruvate  (cytosol)
   Genes: WP_011953898.1

4. Pyruvate flavodoxin oxidoreductase (PFOR), EC 1.2.7.-, 1.2.7.1
   CoA + H+ + Pyruvate + Flavodoxin (oxidized) - obsolete → Acetyl-CoA + CO2 + Flavodoxin (reduced) - obsolete  (cytosol)
   Genes: WP_004036607.1

5. Pyruvate synthase (POR5)
   CoA + 2 Flavodoxin semi oxidized + Pyruvate → Acetyl-CoA + CO2 + 2 Flavodoxin reduced + H+  (cytosol)
   Genes: WP_004036607.1

6. Sodium transport out via ABC system (NAabcO), EC 3.6.3.15, 3.6.3.7
   ATP [cytosol] + H2O [cytosol] + Sodium [cytosol] → ADP [cytosol] + H+ [cytosol] + Phosphate [cytosol] + Sodium [extracellular space]
   Genes: WP_011954385.1

7. Oxaloacetate decarboxylase (OAADC), EC 4.1.1.3
   H+ + Oxaloacetate → CO2 + Pyruvate  (cytosol)
   Genes: WP_011954190.1